One subsystem of AGORA2 Shigella flexneri VA 6, a genome-scale metabolic model of Shigella flexneri VA 6, version 2.01: 13 reactions and 21 genes.

1. Formate Dehydrogenase, EC 1.2.1.2
   Formate + NAD+ → CO2 + NADH  (cytosol)
   Genes: SFVA6_RS13090 or (SFVA6_RS13105 or SFVA6_RS13100) or SFVA6_RS13095 or SFVA6_RS12985 or (SFVA6_RS03010 or SFVA6_RS03015) or SFVA6_RS03000 or SFVA6_RS03005 or SFVA6_RS03020
   Rhea 15988; KEGG R00519; MetaNetX MNXR99475

2. Glycolaldehyde dehydrogenase, EC 1.2.1.21
   glycolaldehyde + H2O + NAD+ ⇌ glycolate + 2 H+ + NADH  (cytosol)
   Genes: SFVA6_RS11640
   MetaNetX MNXR2565

3. Glycolate oxidase, EC 1.1.3.15
   glycolate + O2 → glyoxylate + Hydrogen peroxide  (cytosol)
   Genes: unknown gene and SFVA6_RS05185
   Rhea 25314; KEGG R00475; MetaNetX MNXR100338

4. glyoxalate carboligase, EC 4.1.1.47
   2 glyoxylate + H+ → 2-Hydroxy-3-oxopropanoate + CO2  (cytosol)
   Genes: SFVA6_RS17060
   MetaNetX MNXR2736

5. tartronate semialdehyde reductase irreversible
   2-Hydroxy-3-oxopropanoate + H+ + NADH → D-glycerate + NAD+  (cytosol)
   Genes: SFVA6_RS04545

6. tartronate semialdehyde reductase, NADP, EC 1.1.1.60
   2-Hydroxy-3-oxopropanoate + H+ + NADPH ⇌ D-glycerate + NADP+  (cytosol)
   Genes: SFVA6_RS04545
   MetaNetX MNXR6034

7. Glyoxylate synthase, reversible, EC 2.3.3.9
   CoA + H+ + L-malate ⇌ Acetyl-CoA + glyoxylate + H2O  (cytosol)
   Genes: 766145.3.3859_45.peg or 766145.3.4192_44.peg
   MetaNetX MNXR3388

8. Glycolate oxidase, EC 1.1.3.15
   glycolate + Ubiquinone-8 → glyoxylate + Ubiquinol-8  (cytosol)
   Genes: SFVA6_RS05190 and SFVA6_RS05195 and SFVA6_RS05185
   MetaNetX MNXR55600

9. Glycolate oxidase, EC 1.1.3.15
   glycolate + Menaquinone 8 → glyoxylate + Menaquinol 8  (cytosol)
   Genes: SFVA6_RS05195 and SFVA6_RS05190 and SFVA6_RS05185
   MetaNetX MNXR69173

10. Glycolate oxidase, EC 1.1.3.15
   2-Demethylmenaquinone 8 + glycolate → 2-Demethylmenaquinol 8 + glyoxylate  (cytosol)
   Genes: SFVA6_RS05185 and SFVA6_RS05195 and SFVA6_RS05190
   MetaNetX MNXR69174

11. lacaldehyde reductase (S-propane-1,2-diol forming), EC 1.1.1.77
   H+ + (S)-lactaldehyde + NADH ⇌ (S)-propane-1,2-diol + NAD+  (cytosol)
   Genes: SFVA6_RS05920
   Rhea 15936; KEGG R02258; MetaNetX MNXR95714

12. Phosphoglycolate Phosphatase, EC 3.1.3.18
   2-phosphonatoglycolate(3-) + H2O → glycolate + phosphate  (cytosol)
   Genes: SFVA6_RS00380
   MetaNetX MNXR4193

13. L(+)-tartrate dehydratase, EC 4.2.1.32
   L-tartrate → H2O + Oxaloacetate  (cytosol)
   Genes: SFVA6_RS04910
   MetaNetX MNXR8544

Genes: SFVA6_RS13090, SFVA6_RS13105, SFVA6_RS13100, SFVA6_RS13095, SFVA6_RS12985, SFVA6_RS03010, SFVA6_RS03015, SFVA6_RS03000, SFVA6_RS03005, SFVA6_RS03020, SFVA6_RS11640, SFVA6_RS17060, 766145.3.3859_45.peg, 766145.3.4192_44.peg, SFVA6_RS05185, SFVA6_RS05190, SFVA6_RS05195, SFVA6_RS05920, SFVA6_RS00380, SFVA6_RS04910, SFVA6_RS04545

Subsystem: Glyoxylate and dicarboxylate metabolism